Shewanella_woodyi_ATCC_51908_SEED_model (yw595/SEED): Methylcitrate cycle
Organism: Shewanella woodyi ATCC 51908
6 reactions and 5 genes.

1. (2S,3R)-3-Hydroxybutane-1,2,3-tricarboxylate hydro-lyase, EC 4.2.1.99
   Methylisocitrate <-> H2O + cis-2-Methylaconitate  (cytosol)
   Genes: peg.284

2. 2-Hydroxybutane-1,2,3-tricarboxylate hydro-lyase, EC 4.2.1.79
   2-Methylcitrate <-> H2O + cis-2-Methylaconitate  (cytosol)
   Genes: peg.2469

3. Propanoate:CoA ligase (AMP-forming), EC 6.2.1.1
   PPi + Propionyladenylate -> ATP + H+ + Propionate  (cytosol)
   Genes: peg.2696

4. (2S,3R)-3-Hydroxybutane-1,2,3-tricarboxylate pyruvate-lyase, EC 4.1.3.30
   Methylisocitrate <-> Pyruvate + Succinate  (cytosol)
   Genes: peg.2471

5. Propinol adenylate:CoA ligase (AMP-forming), EC 6.2.1.1
   CoA + Propionyladenylate -> AMP + Propionyl-CoA  (cytosol)
   Genes: peg.2696

6. 2-Methylcitrate oxaloacetate-lyase, EC 4.1.3.31
   H2O + Oxaloacetate + Propionyl-CoA -> CoA + H+ + 2-Methylcitrate  (cytosol)
   Genes: peg.2470